Biosynthesis of nucleotide sugars - Candidatus Thioglobus sp. NP1
KEGG pathway thin01250
Organism: Candidatus Thioglobus sp. NP1 (Prokaryotes > Bacteria > other Gammaproteobacteria > Thioglobus)
The steps and any description are KEGG's general ones. This genome's genes are matched to them by orthology.
Class: Pathway map

UDP-MurNAc biosynthesis, Fru-6P => UDP-MurNAc (module M00995, complete in this genome):
1) D-Fructose 6-phosphate => D-Glucosamine 6-phosphate. L-Glutamine + D-Fructose 6-phosphate <=> L-Glutamate + D-Glucosamine 6-phosphate (R00768, EC 2.6.1.16). Catalysed by glutamine---fructose-6-phosphate transaminase (isomerizing): glmS (CRN91_03485).
2) D-Glucosamine 6-phosphate => alpha-D-Glucosamine 1-phosphate. alpha-D-Glucosamine 1-phosphate <=> D-Glucosamine 6-phosphate (R02060, EC 5.4.2.10). Catalysed by phosphoglucosamine mutase: CRN91_00360.
3) alpha-D-Glucosamine 1-phosphate => N-Acetyl-alpha-D-glucosamine 1-phosphate. Acetyl-CoA + alpha-D-Glucosamine 1-phosphate <=> CoA + N-Acetyl-alpha-D-glucosamine 1-phosphate (R05332, EC 2.3.1.157). Catalysed by bifunctional UDP-N-acetylglucosamine pyrophosphorylase / glucosamine-1-phosphate N-acetyltransferase: glmU (CRN91_02205).
4) N-Acetyl-alpha-D-glucosamine 1-phosphate => UDP-N-acetyl-alpha-D-glucosamine. UTP + N-Acetyl-alpha-D-glucosamine 1-phosphate <=> Diphosphate + UDP-N-acetyl-alpha-D-glucosamine (R00416, EC 2.7.7.23). Catalysed by bifunctional UDP-N-acetylglucosamine pyrophosphorylase / glucosamine-1-phosphate N-acetyltransferase: glmU.
5) UDP-N-acetyl-alpha-D-glucosamine => UDP-N-acetyl-3-(1-carboxyvinyl)-D-glucosamine. Phosphoenolpyruvate + UDP-N-acetyl-alpha-D-glucosamine <=> UDP-N-acetyl-3-(1-carboxyvinyl)-D-glucosamine + Orthophosphate (R00660, EC 2.5.1.7). Catalysed by UDP-N-acetylglucosamine 1-carboxyvinyltransferase: murA (CRN91_04865).
6) UDP-N-acetyl-3-(1-carboxyvinyl)-D-glucosamine => UDP-N-acetylmuramate. UDP-N-acetylmuramate + NAD+ <=> UDP-N-acetyl-3-(1-carboxyvinyl)-D-glucosamine + NADH + H+ (R03191, EC 1.3.1.98). Catalysed by UDP-N-acetylmuramate dehydrogenase: CRN91_07555. Alternatively: UDP-N-acetylmuramate + NADP+ <=> UDP-N-acetyl-3-(1-carboxyvinyl)-D-glucosamine + NADPH + H+ (R03192, EC 1.3.1.98). Catalysed by UDP-N-acetylmuramate dehydrogenase: CRN91_07555.

CMP-KDO biosynthesis, ribulose-5P => CMP-KDO (module M00063, complete in this genome):
1) D-Ribulose 5-phosphate => D-Arabinose 5-phosphate. D-Arabinose 5-phosphate <=> D-Ribulose 5-phosphate (R01530, EC 5.3.1.13). Catalysed by arabinose-5-phosphate isomerase: CRN91_00210.
2) D-Arabinose 5-phosphate => 3-Deoxy-D-manno-octulosonate 8-phosphate. 3-Deoxy-D-manno-octulosonate 8-phosphate + Orthophosphate <=> Phosphoenolpyruvate + D-Arabinose 5-phosphate + H2O (R03254, EC 2.5.1.55). Catalysed by 2-dehydro-3-deoxyphosphooctonate aldolase (KDO 8-P synthase): CRN91_03725.
3) 3-Deoxy-D-manno-octulosonate 8-phosphate => 3-Deoxy-D-manno-octulosonate. 3-Deoxy-D-manno-octulosonate 8-phosphate + H2O <=> 3-Deoxy-D-manno-octulosonate + Orthophosphate (R03350, EC 3.1.3.45). Catalysed by 3-deoxy-D-manno-octulosonate 8-phosphate phosphatase (KDO 8-P phosphatase): CRN91_01060.
4) 3-Deoxy-D-manno-octulosonate => CMP-3-deoxy-D-manno-octulosonate. CTP + 3-Deoxy-D-manno-octulosonate <=> Diphosphate + CMP-3-deoxy-D-manno-octulosonate (R03351, EC 2.7.7.38). Catalysed by 3-deoxy-manno-octulosonate cytidylyltransferase (CMP-KDO synthetase): CRN91_03265, CRN91_03650.

UDP-Glc biosynthesis, Glc => UDP-Glc (module M00549, complete in this genome):
1) alpha-D-Glucose => alpha-D-Glucose 6-phosphate. ATP + alpha-D-Glucose <=> ADP + alpha-D-Glucose 6-phosphate (R01786, EC 2.7.1.2). Catalysed by glucokinase: glk (CRN91_05435).
2) alpha-D-Glucose 6-phosphate => D-Glucose 1-phosphate. D-Glucose 1-phosphate <=> alpha-D-Glucose 6-phosphate (R00959, EC 5.4.2.2). Catalysed by phosphomannomutase / phosphoglucomutase: CRN91_06625.
3) D-Glucose 1-phosphate => UDP-glucose. UTP + D-Glucose 1-phosphate <=> Diphosphate + UDP-glucose (R00289, EC 2.7.7.9). Catalysed by UTP--glucose-1-phosphate uridylyltransferase: galU (CRN91_03480).

UDP-ManNAcA biosynthesis, UDP-GlcNAc => UDP-ManNAcA (module M01014, complete in this genome):
1) UDP-N-acetyl-alpha-D-glucosamine <=> UDP-N-acetyl-D-mannosamine (R00420, EC 5.1.3.14). Catalysed by UDP-N-acetylglucosamine 2-epimerase (non-hydrolysing): CRN91_03450.
2) UDP-N-acetyl-D-mannosamine => UDP-N-acetyl-D-mannosaminouronate. UDP-N-acetyl-D-mannosamine + 2 NAD+ + H2O <=> UDP-N-acetyl-D-mannosaminouronate + 2 NADH + 2 H+ (R03317, EC 1.1.1.336). Catalysed by UDP-N-acetyl-D-mannosaminuronic acid dehydrogenase: CRN91_03455.

CDP-Abe biosynthesis, Glc-1P => CDP-Abe (module M01030, partly present):
1) D-Glucose 1-phosphate => CDP-glucose. CTP + D-Glucose 1-phosphate <=> Diphosphate + CDP-glucose (R00956, EC 2.7.7.33). Catalysed by glucose-1-phosphate cytidylyltransferase: rfbF (CRN91_03315).
2) CDP-glucose => CDP-4-dehydro-6-deoxy-D-glucose. CDP-glucose <=> CDP-4-dehydro-6-deoxy-D-glucose + H2O (R02426, EC 4.2.1.45). Catalysed by CDP-glucose 4,6-dehydratase: rfbG (CRN91_03305).
3) CDP-4-dehydro-6-deoxy-D-glucose => CDP-4-dehydro-3,6-dideoxy-D-glucose. CDP-4-dehydro-3,6-dideoxy-D-glucose + NAD+ + H2O <=> CDP-4-dehydro-6-deoxy-D-glucose + NADH + H+ (R03391, EC 1.17.1.1). Catalysed by CDP-4-dehydro-6-deoxyglucose reductase, E3: CRN91_07585. Alternatively: CDP-4-dehydro-3,6-dideoxy-D-glucose + NADP+ + H2O <=> CDP-4-dehydro-6-deoxy-D-glucose + NADPH + H+ (R03392, EC 1.17.1.1). Catalysed by CDP-4-dehydro-6-deoxyglucose reductase, E3: CRN91_07585.
4) CDP-4-dehydro-3,6-dideoxy-D-glucose => CDP-abequose. Reaction R08711. No gene is listed for this step.

CMP-Pse5Ac7Ac biosynthesis, UDP-GlcNAc => CMP-Pse5Ac7Ac (module M01007, partly present):
1) UDP-N-acetyl-alpha-D-glucosamine => UDP-2-acetamido-2,6-dideoxy-beta-L-arabino-hexos-4-ulose. UDP-N-acetyl-alpha-D-glucosamine <=> UDP-2-acetamido-2,6-dideoxy-beta-L-arabino-hexos-4-ulose + H2O (R09697, EC 4.2.1.115). Catalysed by UDP-N-acetylglucosamine 4,6-dehydratase: pseB (CRN91_03195).
2) UDP-2-acetamido-2,6-dideoxy-beta-L-arabino-hexos-4-ulose => UDP-4-amino-4,6-dideoxy-N-acetyl-beta-L-altrosamine. Reaction R09825. No gene is listed for this step.
3) UDP-4-amino-4,6-dideoxy-N-acetyl-beta-L-altrosamine => UDP-2,4-bis(acetamido)-2,4,6-trideoxy-beta-L-altropyranose. Reaction R09842. No gene is listed for this step.
4) UDP-2,4-bis(acetamido)-2,4,6-trideoxy-beta-L-altropyranose => 2,4-Bis(acetamido)-2,4,6-trideoxy-beta-L-altropyranose. UDP-2,4-bis(acetamido)-2,4,6-trideoxy-beta-L-altropyranose + H2O <=> 2,4-Bis(acetamido)-2,4,6-trideoxy-beta-L-altropyranose + UDP (R09834, EC 3.6.1.57). Catalysed by UDP-2,4-diacetamido-2,4,6-trideoxy-beta-L-altropyranose hydrolase: pseG (CRN91_03210).
5) 2,4-Bis(acetamido)-2,4,6-trideoxy-beta-L-altropyranose => Pseudaminic acid. Reaction R09841. No gene is listed for this step.
6) Pseudaminic acid => CMP-pseudaminic acid. Pseudaminic acid + CTP <=> CMP-pseudaminic acid + Diphosphate (R09843, EC 2.7.7.81). Catalysed by pseudaminic acid cytidylyltransferase: pseF (CRN91_03205).

GDP-DDmanHep biosynthesis, sedoheptulose-7P => GDP-DDmanHep (module M01028, partly present):
1) Sedoheptulose 7-phosphate <=> D-glycero-alpha-D-manno-Heptose 7-phosphate (R09769, EC 5.3.1.28). Catalysed by D-sedoheptulose 7-phosphate isomerase: CRN91_03285.
2) D-glycero-alpha-D-manno-Heptose 7-phosphate => D-glycero-alpha-D-manno-Heptose 1,7-bisphosphate. Reaction R09770. No gene is listed for this step.
3) D-glycero-alpha-D-manno-Heptose 1,7-bisphosphate => D-glycero-alpha-D-manno-Heptose 1-phosphate. D-glycero-alpha-D-manno-Heptose 1,7-bisphosphate + H2O <=> D-glycero-alpha-D-manno-Heptose 1-phosphate + Orthophosphate (R09771, EC 3.1.3.83). Catalysed by D-glycero-D-manno-heptose 1,7-bisphosphate phosphatase: CRN91_03120.
4) D-glycero-alpha-D-manno-Heptose 1-phosphate => GDP-D-glycero-alpha-D-manno-heptose. Reaction R09772. No gene is listed for this step.

CMP-Leg5Ac7Ac biosynthesis, UDP-BacNAc4NAc => CMP-Leg5Ac7Ac (module M01011, partly present):
1) UDP-N,N'-diacetylbacillosamine => 2,4-Diacetamido-2,4,6-trideoxy-D-mannopyranose. UDP-N,N'-diacetylbacillosamine + H2O <=> UDP + 2,4-Diacetamido-2,4,6-trideoxy-D-mannopyranose (R10187, EC 3.2.1.184). Catalysed by GDP/UDP-N,N'-diacetylbacillosamine 2-epimerase (hydrolysing): neuC (CRN91_03150).
2) 2,4-Diacetamido-2,4,6-trideoxy-D-mannopyranose => N,N'-Diacetyllegionaminate. 2,4-Diacetamido-2,4,6-trideoxy-D-mannopyranose + Phosphoenolpyruvate + H2O <=> N,N'-Diacetyllegionaminate + Orthophosphate (R10304, EC 2.5.1.101). Catalysed by N,N'-diacetyllegionaminate synthase: neuB (CRN91_03145), CRN91_03215.
3) N,N'-Diacetyllegionaminate => CMP-N,N'-diacetyllegionaminate. Reaction R10182. No gene is listed for this step.

Further reactions:
UDP-N-acetyl-alpha-D-glucosamine => UDP-2-acetamido-4-dehydro-2,6-dideoxyglucose. UDP-N-acetyl-alpha-D-glucosamine <=> UDP-2-acetamido-4-dehydro-2,6-dideoxyglucose + H2O (R10266, EC 4.2.1.135). Catalysed by UDP-N-acetylglucosamine 4,6-dehydratase: CRN91_03475.
Sedoheptulose 7-phosphate <=> D-glycero-beta-D-manno-Heptose 7-phosphate (R05645, EC 5.3.1.28). Catalysed by D-sedoheptulose 7-phosphate isomerase: CRN91_03285.
D-glycero-beta-D-manno-Heptose 1,7-bisphosphate => D-glycero-beta-D-manno-Heptose 1-phosphate. D-glycero-beta-D-manno-Heptose 1,7-bisphosphate + H2O <=> D-glycero-beta-D-manno-Heptose 1-phosphate + Orthophosphate (R05647, EC 3.1.3.82). Catalysed by D-glycero-D-manno-heptose 1,7-bisphosphate phosphatase: CRN91_03120.
UDP-N-acetyl-2-amino-2-deoxy-D-glucuronate => UDP-2-acetamido-2-deoxy-alpha-D-ribo-hex-3-uluronate. UDP-N-acetyl-2-amino-2-deoxy-D-glucuronate + NAD+ <=> UDP-2-acetamido-2-deoxy-alpha-D-ribo-hex-3-uluronate + NADH + H+ (R10140, EC 1.1.1.335). Catalysed by UDP-N-acetyl-2-amino-2-deoxyglucuronate dehydrogenase: CRN91_03260.
D-Mannose 6-phosphate <=> D-Mannose 1-phosphate (R01818, EC 5.4.2.8). Catalysed by phosphomannomutase / phosphoglucomutase: CRN91_06625.
GDP-4-dehydro-6-deoxy-D-mannose => GDP-4-amino-4,6-dideoxy-alpha-D-mannose. GDP-4-amino-4,6-dideoxy-alpha-D-mannose + 2-Oxoglutarate <=> GDP-4-dehydro-6-deoxy-D-mannose + L-Glutamate (R10460, EC 2.6.1.102). Catalysed by perosamine synthetase: CRN91_03135, CRN91_03225.
UDP-glucose => UDP-glucuronate. UDP-glucose + H2O + 2 NAD+ <=> UDP-glucuronate + 2 NADH + 2 H+ (R00286, EC 1.1.1.22). Catalysed by UDPglucose 6-dehydrogenase: CRN91_03415.
UDP-glucose <=> UDP-alpha-D-galactose (R00291, EC 5.1.3.2). Catalysed by UDP-glucose 4-epimerase: CRN91_03320, CRN91_03350.
D-Fructose => D-Fructose 6-phosphate. ATP + D-Fructose <=> ADP + D-Fructose 6-phosphate (R00760, EC 2.7.1.4). Catalysed by fructokinase: CRN91_08130.

Modules complete in this genome:
CMP-KDO biosynthesis, ribulose-5P => CMP-KDO (M00063)
UDP-Glc biosynthesis, Glc => UDP-Glc (M00549)
UDP-GlcNAc biosynthesis, prokaryotes, Fru-6P => UDP-GlcNAc (M00909)
UDP-MurNAc biosynthesis, Fru-6P => UDP-MurNAc (M00995)
UDP-ManNAcA biosynthesis, UDP-GlcNAc => UDP-ManNAcA (M01014)
